One subsystem of PS_utrecht_gapfilled_RCH2-fructose (NJPBioInfoProjects/bf768_final_project_psimiae_database), a genome-scale metabolic model of an organism or community that the file does not name: 8 reactions.
The model file names no subsystems; reactions are grouped by the subsystem or pathway that their identifiers have in BiGG, VMH, KEGG or MetaCyc, so a group may be only a fragment of its pathway.

- Chorismate + NH3 -> H2O + Pyruvate + Anthranilate + H+ in the cytosol. chorismate pyruvate-lyase (amino-accepting; anthranilate-forming) (EC 4.1.3.27), no gene assigned.
- Anthranilate + PRPP -> PPi + N-5-phosphoribosyl-anthranilate + H+ in the cytosol. N-(5-Phospho-D-ribosyl)anthranilate:pyrophosphate phosphoribosyl-transferase (EC 2.4.2.18), no gene assigned.
- N-5-phosphoribosyl-anthranilate -> 1-(2-carboxyphenylamino)-1-deoxyribulose 5-phosphate in the cytosol. N-(5-Phospho-beta-D-ribosyl)anthranilate ketol-isomerase (EC 5.3.1.24), no gene assigned.
- H+ + 1-(2-carboxyphenylamino)-1-deoxyribulose 5-phosphate -> CO2 + H2O + Indoleglycerol phosphate in the cytosol. 1-(2-Carboxyphenylamino)-1-deoxy-D-ribulose-5-phosphate carboxy-lyase(cyclizing) (EC 4.1.1.48), no gene assigned.
- Indoleglycerol phosphate -> indol + Glyceraldehyde3-phosphate in the cytosol. (1S,2R)-1-C-(indol-3-yl)glycerol 3-phosphate D-glyceraldehyde-3-phosphate-lyase (EC 4.1.2.8, 4.2.1.20), no gene assigned.
- Chorismate -> Prephenate in the cytosol. Chorismate pyruvatemutase (EC 5.4.99.5), no gene assigned.
- H+ + Prephenate -> Phenylpyruvate + CO2 + H2O in the cytosol. prephenate hydro-lyase (decarboxylating; phenylpyruvate-forming) (EC 4.2.1.91, 4.2.1.51), no gene assigned.
- NADP + Prephenate -> NADPH + p-hydroxyphenylpyruvate + CO2 in the cytosol. Prephenate:NADP+ oxidoreductase(decarboxylating) (EC 1.3.1.13), no gene assigned.

Subsystem: Phenylalanine, tyrosine and tryptophan biosynthesis